AGORA2 Streptococcus oralis Uo5, a genome-scale metabolic model of Streptococcus oralis Uo5: subsystems with one or two reactions

- 2-Hydroxymuconate <=> 4-Oxalocrotonate in the cytosol. 4-oxalocrotonate tautomerase (EC 5.3.2.6), encoded by g.3717.peg.1452.
Subsystem: Benzoate degradation

- 4-Aminobutanal + H2O + NAD+ => 4-Aminobutanoate + 2 H+ + NADH in the cytosol. Aminobutyraldehyde Dehydrogenase (EC 1.2.1.-, 1.2.1.19, 1.2.1.3), encoded by g.3717.peg.1395.
Subsystem: Beta-alanine metabolism

- (S)-2-Acetolactate + H+ => (R)-Acetoin + CO2 in the cytosol. acetolactate decarboxylase (EC 4.1.1.5), encoded by g.3717.peg.1383.
- (R)-Acetoin + CoA + NAD+ <=> Acetaldehyde + Acetyl-CoA + H+ + NADH in the cytosol. acetoin dehydrogenase complex (EC 2.3.1.190), encoded by g.3717.peg.1115 and g.3717.peg.1226 and g.3717.peg.1172 and g.3717.peg.1684.
Subsystem: Butanoate metabolism

- 2-Demethylmenaquinone 8 + S-Adenosyl-L-methionine <=> S-Adenosyl-L-homocysteine + H+ + Menaquinone 8 in the cytosol. S-adenosylmethione:2-demthylmenaquinone methyltransferase (menaquinone 8), encoded by 927666.3.1345.peg.
Subsystem: Ubiquinone and other terpenoid-quinone biosynthesis

- Biotinyl-5-AMP + Diphosphate => ATP + Biotin + H+ in the cytosol. biotin-[acetyl-CoA-carboxylase] ligase, irreversible (EC 6.2.1.11, 6.3.4.9, 6.3.4.10, 6.3.4.11, 6.3.4.15), encoded by g.3717.peg.1583.
- Holocarboxylase (biotin covalent bound to Lys residue of apoC) + ATP + Bicarbonate => ADP + Carboxybiotin-carboxyl-carrier protein + H+ + phosphate in the cytosol. biotin-carboxyl-carrier-protein:carbon-dioxide ligase (ADP-forming), encoded by g.3717.peg.644 and g.3717.peg.1583 and g.3717.peg.1583 and g.3717.peg.949.
Subsystem: Biotin metabolism

- Coproporphyrinogen III + 2 H+ + O2 => 2 CO2 + 2 H2O + Protoporphyrinogen IX in the cytosol. Coproporphyrinogen Oxidase (O2 Required) (EC 1.3.3.3), encoded by g.3717.peg.1388.
- Fe2+ + Protoporphyrin => 2 H+ + Protoheme in the cytosol. Ferrochelatase, Cytosol, encoded by g.3717.peg.1062.
Subsystem: Heme synthesis

- N-Formimidoyl-L-glutamate + H2O + H+ => Formamide + L-glutamate in the cytosol. formimidoylglutamase (EC 3.5.3.8), encoded by g.3717.peg.1179.
- H+ + L-histidine => CO2 + Histamine in the cytosol. Histidine Decarboxylase (EC 4.1.1.22, 4.1.1.28), encoded by g.3717.peg.549.
Subsystem: Histidine metabolism

- D-Galactarate => 5-Dehydro-4-deoxy-D-glucarate + H2O in the cytosol. galactarate dehydratase (EC 4.2.1.42), encoded by g.3717.peg.694.
Subsystem: Ascorbate and aldarate metabolism

- ATP + L-glutamate + tRNA (Glu) => AMP + L-Glutamyl-tRNA(Glu) + Diphosphate in the cytosol. Glutamyl-tRNA synthetase (EC 6.1.1.17), encoded by g.3717.peg.332.
Subsystem: tRNA Charging

- CO2 + H2O <=> H+ + Bicarbonate in the cytosol. Carboxylic Acid Dissociation (EC 4.2.1.1), encoded by g.3717.peg.391.
- Hydrogen peroxide + H+ + NADH <=> 2 H2O + NAD+ in the cytosol. NADH peroxidase, encoded by g.3717.peg.106 or g.3717.peg.106.
Subsystem: Miscellaneous

- L-cysteate(1-) + H+ => CO2 + Taurine in the cytosol. 3-Sulfoalanine Carboxy-Lyase (EC 4.1.1.15, 4.1.1.29), encoded by g.3717.peg.1111.
Subsystem: Taurine and hypotaurine metabolism

- GT1b + H2O => N-acetylneuraminate + GD1b in the cytosol. Sialidase, Cytosol (Neu2), encoded by g.3717.peg.224.
Subsystem: O-glycan degradation

- H+ + Oxaloacetate => CO2 + Pyruvate in the cytosol. Oxaloacetate Decarboxylase (EC 1.1.1.38, 1.1.1.40, 4.1.1.-, 4.1.1.3), encoded by g.3717.peg.721.
- ATP + D-glycerate => 3-Phospho-D-glycerate + ADP + H+ in the cytosol. ATP:(R)-Glycerate 3-Phosphotransferase Ec:2.7.1.31, encoded by g.3717.peg.1241.
Subsystem: Unassigned

- 2-phosphonatoglycolate(3-) + H2O => glycolate + phosphate in the cytosol. Phosphoglycolate Phosphatase (EC 3.1.3.18), encoded by g.3717.peg.181.
Subsystem: Glyoxylate and dicarboxylate metabolism

- H2O + Diphosphate => H+ + 2 phosphate in the cytosol. Inorganic Diphosphatase (EC 3.6.1.1), encoded by g.3717.peg.1633.
Subsystem: Oxidative phosphorylation

- NAD+ + All-trans-Retinol <=> H+ + NADH + All-trans-Retinal in the cytosol. Retinol Dehydrogenase (All-Trans) (EC 1.1.1.1, 1.1.1.105), encoded by g.3717.peg.1420 or g.3717.peg.699.
Subsystem: Vitamin A metabolism

- ATP + Lipoate <=> lipoyl-AMP(1-) + Diphosphate in the cytosol. RE1944 (EC 2.3.1.65), encoded by g.3717.peg.1435.
Subsystem: Lipoate metabolism

- 2 H+ + 2 superoxide => Hydrogen peroxide + O2 in the cytosol. Superoxide Dismutase (EC 1.15.1.1), encoded by g.3717.peg.1429.
- Hydrogen peroxide + Reduced thioredoxin => 2 H2O + Oxidized thioredoxin in the cytosol. hydrogen peroxide reductase (thioredoxin) (EC 1.11.1.7), encoded by g.3717.peg.1341.
Subsystem: ROS detoxification

- dTDP-glucose(2-) => dTDP-4-dehydro-6-deoxy-alpha-D-glucose(2-) + H2O in the cytosol. DTDPglucose 4, 6-Dehydratase (EC 4.2.1.46), encoded by g.3717.peg.694.
Subsystem: Nucleotide sugar metabolism

- H2O + Peptide-L-methionine + Oxidized thioredoxin <=> Peptide-L-methionine (R)-S-oxide + Reduced thioredoxin in the cytosol. Peptide-methionine thioredoxin-disulfide S-oxidoreductase, encoded by g.3717.peg.1331 or g.3717.peg.1812.
Subsystem: Others

- H+ + NADPH + Oxidized thioredoxin <=> NADP+ + Reduced thioredoxin in the cytosol. Thioredoxin reductase (EC 1.8.1.9), encoded by g.3717.peg.604 or g.3717.peg.1212.
- 2 Reduced glutathione + thiosulfate(2-) <=> Oxidized glutathione + Hydrogen sulfide + Sulfite in the cytosol. Thiosulfate thiol sulfurtransferase, encoded by g.3717.peg.1539.
Subsystem: Sulfur metabolism

- N-[(R)-pantothenoyl]-L-cysteinate + ATP <=> N-((R)-4-Phosphopantothenoyl)-L-cysteine + ADP + H+ in the cytosol. ATP:Pantothenate 4-Phosphotransferase (EC 2.7.1.33), encoded by g.3717.peg.1223.
Subsystem: CoA catabolism

- NAD+ + 5beta-cholestane-3alpha,7alpha,26-triol <=> H+ + NADH + 3alpha,7alpha-dihydroxy-5beta-cholestan-26-al in the cytosol. Alcohol Dehydrogenase Bile Acid Biosynthesis, encoded by g.3717.peg.699 or g.3717.peg.1420.
Subsystem: Bile acid synthesis